De Novo Triacylglycerol Biosynthesis TG(21:0/8:0/8:0) (SMP0101078, PW102118)

Organism: Mus musculus
Category: Metabolic

Description:
A triglyceride (TG, triacylglycerol, TAG, or triacylglyceride) is an ester derived from glycerol and three fatty acids. Triglycerides are the main constituents of body fat in humans and other animals, as well as vegetable fat. They are also present in the blood to enable the bidirectional transference of adipose fat and blood glucose from the liver, and are a major component of human skin oils (Wikipedia). De novo biosynthesis of triglycerides is also known as the phosphatidic acid pathway, and it is mainly associated with the liver and adipose tissue. All membrane-localized enzymes are coloured dark green in the image. First, dihydroxyacetone phosphate (or glycerone phosphate) from glycolysis is used by the cytosolic enzyme glycerol-3-phosphate dehydrogenase [NAD(+)] to synthesize sn-glycerol 3-phosphate. Second, the mitochondrial outer membrane enzyme glycerol-3-phosphate acyltransferase esterifies an acyl-group to the sn-1 position of sn-glycerol 3-phosphate to form 1-acyl-sn-glycerol 3-phosphate (lysophosphatidic acid or LPA). The next three steps are localized to the endoplasmic reticulum membrane. The enzyme 1-acyl-sn-glycerol-3-phosphate acyltransferase converts LPA into phosphatidic acid (1,2-diacyl-sn-glycerol 3-phosphate) by esterifying an acyl-group to the sn-2 position of the glycerol backbone. Next, magnesium-dependent phosphatidate phosphatase catalyzes the conversion of phosphatidic acid into diacylglycerol. Last, the enzyme diacylglycerol O-acyltransferase synthesizes triacylglycerol from diacylglycerol and a fatty acyl-CoA.

Proteins:
Diacylglycerol O-acyltransferase 1 (Dgat1, Q9Z2A7); Glycerol-3-phosphate acyltransferase 1, mitochondrial (Gpam, Q61586); Phosphatidate phosphatase LPIN1 (Lpin1, Q91ZP3); 1-acyl-sn-glycerol-3-phosphate acyltransferase beta (Agpat2, Q8K3K7); Glycerol-3-phosphate dehydrogenase [NAD(+)], cytoplasmic (Gpd1, P13707)

Metabolites:
Coenzyme A; DG(21:0/8:0/0:0); Dihydroxyacetone phosphate; Glycerol 3-phosphate; Heneicosanoyl-CoA; Hydrogen Ion; LPA(21:0/0:0); NAD; NADH; Octanoyl-CoA; PA(21:0/8:0); Phosphate; TG(21:0/8:0/8:0); Water

Reactions and transport:
1. NADH + Dihydroxyacetone phosphate + Hydrogen Ion => NAD + Glycerol 3-phosphate; catalysed by Glycerol-3-phosphate dehydrogenase [NAD(+)], cytoplasmic (Gpd1)
2. Heneicosanoyl-CoA + Glycerol 3-phosphate => Coenzyme A + LPA(21:0/0:0); catalysed by Glycerol-3-phosphate acyltransferase 1, mitochondrial (Gpam)
3. Transport: LPA(21:0/0:0) [Mitochondrial Outer Membrane] => LPA(21:0/0:0) [Endoplasmic Reticulum Membrane]
4. LPA(21:0/0:0) + Octanoyl-CoA => Coenzyme A + PA(21:0/8:0); catalysed by 1-acyl-sn-glycerol-3-phosphate acyltransferase beta (Agpat2)
5. Water + PA(21:0/8:0) => DG(21:0/8:0/0:0) + Phosphate; catalysed by Phosphatidate phosphatase LPIN1 (Lpin1)
6. DG(21:0/8:0/0:0) + Octanoyl-CoA => Coenzyme A + TG(21:0/8:0/8:0); catalysed by Diacylglycerol O-acyltransferase 1 (Dgat1)

Linked pathways:
Glycolysis via Dihydroxyacetone phosphate